The Consensus Genome-Scale Metabolic Model of Yeast (hongzhonglu/digital_cell_course): Transport [c, erm]
Organism: Saccharomyces cerevisiae S288C
72 reactions and 3 genes.

1. laurate transport, cytoplasm-ER membrane
   laurate [cytoplasm] <-> laurate [endoplasmic reticulum membrane]

2. myristate transport, cytoplasm-ER membrane
   myristate [cytoplasm] <-> myristate [endoplasmic reticulum membrane]

3. palmitate transport, cytoplasm-ER membrane
   palmitate [cytoplasm] <-> palmitate [endoplasmic reticulum membrane]

4. palmitoleate transport, cytoplasm-ER membrane
   palmitoleate [cytoplasm] <-> palmitoleate [endoplasmic reticulum membrane]

5. stearate transport, cytoplasm-ER membrane
   stearate [cytoplasm] <-> stearate [endoplasmic reticulum membrane]

6. oleate transport, cytoplasm-ER membrane
   oleate [cytoplasm] <-> oleate [endoplasmic reticulum membrane]

7. malonyl-CoA transport, cytoplasm-ER membrane
   malonyl-CoA [cytoplasm] <-> malonyl-CoA [endoplasmic reticulum membrane]

8. lauroyl-CoA transport, cytoplasm-ER membrane
   lauroyl-CoA [cytoplasm] <-> lauroyl-CoA [endoplasmic reticulum membrane]

9. myristoyl-CoA transport, cytoplasm-ER membrane
   myristoyl-CoA [cytoplasm] <-> myristoyl-CoA [endoplasmic reticulum membrane]

10. palmitoyl-CoA transport, cytoplasm-ER membrane
   palmitoyl-CoA [cytoplasm] <-> palmitoyl-CoA [endoplasmic reticulum membrane]

11. palmitoleoyl-CoA transport, cytoplasm-ER membrane
   palmitoleoyl-CoA(4-) [cytoplasm] <-> palmitoleoyl-CoA(4-) [endoplasmic reticulum membrane]

12. stearoyl-CoA transport, cytoplasm-ER membrane
   stearoyl-CoA [cytoplasm] <-> stearoyl-CoA [endoplasmic reticulum membrane]

13. oleoyl-CoA transport, cytoplasm-ER membrane
   oleoyl-CoA [cytoplasm] <-> oleoyl-CoA [endoplasmic reticulum membrane]

14. icosanoyl-CoA transport, cytoplasm-ER membrane
   icosanoyl-CoA [cytoplasm] <-> icosanoyl-CoA [endoplasmic reticulum membrane]

15. docosanoyl-CoA transport, cytoplasm-ER membrane
   docosanoyl-CoA [cytoplasm] <-> docosanoyl-CoA [endoplasmic reticulum membrane]

16. tetracosanoyl-CoA transport, cytoplasm-ER membrane
   tetracosanoyl-CoA [cytoplasm] <-> tetracosanoyl-CoA [endoplasmic reticulum membrane]

17. hexacosanoyl-CoA transport, cytoplasm-ER membrane
   hexacosanoyl-CoA [cytoplasm] <-> hexacosanoyl-CoA [endoplasmic reticulum membrane]

18. H+ transport, cytoplasm-ER membrane
   H+ [cytoplasm] <-> H+ [endoplasmic reticulum membrane]

19. H2O transport, cytoplasm-ER membrane
   H2O [cytoplasm] <-> H2O [endoplasmic reticulum membrane]
   Genes: AQY2 [YLL052C] or AQY1 [YPR192W]

20. CO2 transport, cytoplasm-ER membrane
   carbon dioxide [cytoplasm] <-> carbon dioxide [endoplasmic reticulum membrane]

21. coenzyme A transport, cytoplasm-ER membrane
   coenzyme A [cytoplasm] <-> coenzyme A [endoplasmic reticulum membrane]

22. NADPH transport, cytoplasm-ER membrane
   NADPH [cytoplasm] <-> NADPH [endoplasmic reticulum membrane]

23. NADP(+) transport, cytoplasm-ER membrane
   NADP(+) [cytoplasm] <-> NADP(+) [endoplasmic reticulum membrane]

24. O2 transport, cytoplasm-ER membrane
   oxygen [cytoplasm] <-> oxygen [endoplasmic reticulum membrane]

25. NADH transport, cytoplasm-ER membrane
   NADH [cytoplasm] <-> NADH [endoplasmic reticulum membrane]

26. NAD transport, cytoplasm-ER membrane
   NAD [cytoplasm] <-> NAD [endoplasmic reticulum membrane]

27. glycerol 3-phosphate transport, cytoplasm-ER membrane
   glycerol 3-phosphate [cytoplasm] <-> glycerol 3-phosphate [endoplasmic reticulum membrane]

28. dihydroxyacetone phosphate transport, cytoplasm-ER membrane
   dihydroxyacetone phosphate [cytoplasm] <-> dihydroxyacetone phosphate [endoplasmic reticulum membrane]

29. diphosphate transport, cytoplasm-ER membrane
   diphosphate [cytoplasm] <-> diphosphate [endoplasmic reticulum membrane]

30. phosphate transport, cytoplasm-ER membrane
   phosphate [cytoplasm] <-> phosphate [endoplasmic reticulum membrane]

31. CTP transport, cytoplasm-ER membrane
   CTP [cytoplasm] <-> CTP [endoplasmic reticulum membrane]

32. CDP transport, cytoplasm-ER membrane
   CDP [cytoplasm] <-> CDP [endoplasmic reticulum membrane]

33. CMP transport, cytoplasm-ER membrane
   CMP [cytoplasm] <-> CMP [endoplasmic reticulum membrane]

34. CDP-ethanolamine transport, cytoplasm-ER membrane
   CDP-ethanolamine [cytoplasm] <-> CDP-ethanolamine [endoplasmic reticulum membrane]

35. CDP-choline transport, cytoplasm-ER membrane
   CDP-choline [cytoplasm] <-> CDP-choline [endoplasmic reticulum membrane]

36. ATP transport, cytoplasm-ER membrane
   ATP [cytoplasm] <-> ATP [endoplasmic reticulum membrane]

37. AMP transport, cytoplasm-ER membrane
   AMP [cytoplasm] <-> AMP [endoplasmic reticulum membrane]

38. L-serine transport, cytoplasm-ER membrane
   L-serine [cytoplasm] <-> L-serine [endoplasmic reticulum membrane]
   Genes: GAP1 [YKR039W]

39. myo-inositol transport, cytoplasm-ER membrane
   myo-inositol [cytoplasm] <-> myo-inositol [endoplasmic reticulum membrane]

40. S-adenosyl-L-methionine transport, cytoplasm-ER membrane
   S-adenosyl-L-methionine [cytoplasm] <-> S-adenosyl-L-methionine [endoplasmic reticulum membrane]

41. S-adenosyl-L-homocysteine transport, cytoplasm-ER membrane
   S-adenosyl-L-homocysteine [cytoplasm] <-> S-adenosyl-L-homocysteine [endoplasmic reticulum membrane]

42. episterol transport, cytoplasm-ER membrane
   episterol [cytoplasm] <-> episterol [endoplasmic reticulum membrane]

43. fecosterol transport, cytoplasm-ER membrane
   fecosterol [cytoplasm] <-> fecosterol [endoplasmic reticulum membrane]

44. lanosterol transport, cytoplasm-ER membrane
   lanosterol [cytoplasm] <-> lanosterol [endoplasmic reticulum membrane]

45. ergosterol transport, cytoplasm-ER membrane
   ergosterol [cytoplasm] <-> ergosterol [endoplasmic reticulum membrane]

46. zymosterol transport, cytoplasm-ER membrane
   zymosterol [cytoplasm] <-> zymosterol [endoplasmic reticulum membrane]

47. diglyceride (1-16:0, 2-16:1) transport, cytoplasm-ER membrane
   diglyceride (1-16:0, 2-16:1) [cytoplasm] <-> diglyceride (1-16:0, 2-16:1) [endoplasmic reticulum membrane]

48. diglyceride (1-16:1, 2-16:1) transport, cytoplasm-ER membrane
   diglyceride (1-16:1, 2-16:1) [cytoplasm] <-> diglyceride (1-16:1, 2-16:1) [endoplasmic reticulum membrane]

49. diglyceride (1-18:0, 2-16:1) transport, cytoplasm-ER membrane
   diglyceride (1-18:0, 2-16:1) [cytoplasm] <-> diglyceride (1-18:0, 2-16:1) [endoplasmic reticulum membrane]

50. diglyceride (1-18:1, 2-16:1) transport, cytoplasm-ER membrane
   diglyceride (1-18:1, 2-16:1) [cytoplasm] <-> diglyceride (1-18:1, 2-16:1) [endoplasmic reticulum membrane]

51. diglyceride (1-16:0, 2-18:1) transport, cytoplasm-ER membrane
   diglyceride (1-16:0, 2-18:1) [cytoplasm] <-> diglyceride (1-16:0, 2-18:1) [endoplasmic reticulum membrane]

52. diglyceride (1-16:1, 2-18:1) transport, cytoplasm-ER membrane
   diglyceride (1-16:1, 2-18:1) [cytoplasm] <-> diglyceride (1-16:1, 2-18:1) [endoplasmic reticulum membrane]

53. diglyceride (1-18:0, 2-18:1) transport, cytoplasm-ER membrane
   diglyceride (1-18:0, 2-18:1) [cytoplasm] <-> diglyceride (1-18:0, 2-18:1) [endoplasmic reticulum membrane]

54. diglyceride (1-18:1, 2-18:1) transport, cytoplasm-ER membrane
   diglyceride (1-18:1, 2-18:1) [cytoplasm] <-> diglyceride (1-18:1, 2-18:1) [endoplasmic reticulum membrane]

55. 1-phosphatidyl-1D-myo-inositol (1-16:0, 2-16:1) transport, cytoplasm-ER membrane
   1-phosphatidyl-1D-myo-inositol (1-16:0, 2-16:1) [cytoplasm] <-> 1-phosphatidyl-1D-myo-inositol (1-16:0, 2-16:1) [endoplasmic reticulum membrane]

56. 1-phosphatidyl-1D-myo-inositol (1-16:1, 2-16:1) transport, cytoplasm-ER membrane
   1-phosphatidyl-1D-myo-inositol (1-16:1, 2-16:1) [cytoplasm] <-> 1-phosphatidyl-1D-myo-inositol (1-16:1, 2-16:1) [endoplasmic reticulum membrane]

57. 1-phosphatidyl-1D-myo-inositol (1-18:0, 2-16:1) transport, cytoplasm-ER membrane
   1-phosphatidyl-1D-myo-inositol (1-18:0, 2-16:1) [cytoplasm] <-> 1-phosphatidyl-1D-myo-inositol (1-18:0, 2-16:1) [endoplasmic reticulum membrane]

58. 1-phosphatidyl-1D-myo-inositol (1-18:1, 2-16:1) transport, cytoplasm-ER membrane
   1-phosphatidyl-1D-myo-inositol (1-18:1, 2-16:1) [cytoplasm] <-> 1-phosphatidyl-1D-myo-inositol (1-18:1, 2-16:1) [endoplasmic reticulum membrane]

59. 1-phosphatidyl-1D-myo-inositol (1-16:0, 2-18:1) transport, cytoplasm-ER membrane
   1-phosphatidyl-1D-myo-inositol (1-16:0, 2-18:1) [cytoplasm] <-> 1-phosphatidyl-1D-myo-inositol (1-16:0, 2-18:1) [endoplasmic reticulum membrane]

60. 1-phosphatidyl-1D-myo-inositol (1-16:1, 2-18:1) transport, cytoplasm-ER membrane
   1-phosphatidyl-1D-myo-inositol (1-16:1, 2-18:1) [cytoplasm] <-> 1-phosphatidyl-1D-myo-inositol (1-16:1, 2-18:1) [endoplasmic reticulum membrane]

61. 1-phosphatidyl-1D-myo-inositol (1-18:0, 2-18:1) transport, cytoplasm-ER membrane
   1-phosphatidyl-1D-myo-inositol (1-18:0, 2-18:1) [cytoplasm] <-> 1-phosphatidyl-1D-myo-inositol (1-18:0, 2-18:1) [endoplasmic reticulum membrane]

62. 1-phosphatidyl-1D-myo-inositol (1-18:1, 2-18:1) transport, cytoplasm-ER membrane
   1-phosphatidyl-1D-myo-inositol (1-18:1, 2-18:1) [cytoplasm] <-> 1-phosphatidyl-1D-myo-inositol (1-18:1, 2-18:1) [endoplasmic reticulum membrane]

63. sn-glycero-3-phosphocholine transport, ER membrane-cytoplasm
   sn-glycero-3-phosphocholine [endoplasmic reticulum membrane] <-> sn-glycero-3-phosphocholine [cytoplasm]

64. ergosterol ester transport, ER membrane-cytoplasm
   ergosterol ester backbone [endoplasmic reticulum membrane] <-> ergosterol ester backbone [cytoplasm]
   Note: pseudo-reaction part of the SLIMEr formalism (PR #112); units in mg/gDWh

65. phosphatidyl-L-serine transport, ER membrane-cytoplasm
   phosphatidyl-L-serine backbone [endoplasmic reticulum membrane] <-> phosphatidyl-L-serine backbone [cytoplasm]
   Note: pseudo-reaction part of the SLIMEr formalism (PR #112); units in mg/gDWh

66. phosphatidylcholine transport, ER membrane-cytoplasm
   phosphatidylcholine backbone [endoplasmic reticulum membrane] <-> phosphatidylcholine backbone [cytoplasm]
   Note: pseudo-reaction part of the SLIMEr formalism (PR #112); units in mg/gDWh

67. phosphatidylethanolamine transport, ER membrane-cytoplasm
   phosphatidylethanolamine backbone [endoplasmic reticulum membrane] <-> phosphatidylethanolamine backbone [cytoplasm]
   Note: pseudo-reaction part of the SLIMEr formalism (PR #112); units in mg/gDWh

68. triglyceride transport, ER membrane-cytoplasm
   triglyceride backbone [endoplasmic reticulum membrane] <-> triglyceride backbone [cytoplasm]
   Note: pseudo-reaction part of the SLIMEr formalism (PR #112); units in mg/gDWh

69. phosphatidate transport
   phosphatidate backbone [endoplasmic reticulum membrane] -> phosphatidate backbone [cytoplasm]
   Note: pseudo-reaction part of the SLIMEr formalism (PR #112); units in mg/gDWh

70. diglyceride transport
   diglyceride backbone [endoplasmic reticulum membrane] -> diglyceride backbone [cytoplasm]
   Note: pseudo-reaction part of the SLIMEr formalism (PR #112); units in mg/gDWh

71. sn-2-acyl-1-lysophosphatidylinositol transport
   sn-2-acyl-1-lysophosphatidylinositol backbone [endoplasmic reticulum membrane] -> sn-2-acyl-1-lysophosphatidylinositol backbone [cytoplasm]
   Note: pseudo-reaction part of the SLIMEr formalism (PR #112); units in mg/gDWh

72. ATP transport, EC 2.7.4.6
   ATP [cytoplasm] + ADP [endoplasmic reticulum membrane] <-> ADP [cytoplasm] + ATP [endoplasmic reticulum membrane]
   Note: added after Gapfilling (PR #185); rhea:34999; unknown transporter